Published model iMM904: Fatty acid activation
Organism: Saccharomyces cerevisiae S288C
4 reactions and 3 genes.
The model file names no subsystems; reactions are grouped by the subsystem or pathway that their identifiers have in BiGG, VMH, KEGG or MetaCyc, so a group may be only a fragment of its pathway.

- ATP + Coenzyme A + Hexadecanoate n C160 <=> AMP + Palmitoyl CoA n C160CoA + Diphosphate in the cytosol. fatty acid CoA ligase hexadecanoate (EC 6.2.1.3), encoded by FAA1 [YOR317W] or FAA3 [YIL009W] or FAA4 [YMR246W].
- ATP + Coenzyme A + Hexadecenoate n C161 <=> AMP + Hexadecenoyl CoA n C161CoA + Diphosphate in the cytosol. fatty acid CoA ligase hexadecenoate, encoded by FAA1 [YOR317W] or FAA3 [YIL009W] or FAA4 [YMR246W].
- ATP + Coenzyme A + octadecanoate n C180 <=> AMP + Diphosphate + Stearoyl CoA n C180CoA in the cytosol. fatty acid CoA ligase octadecanoate (EC 6.2.1.3), encoded by FAA1 [YOR317W] or FAA3 [YIL009W] or FAA4 [YMR246W].
- ATP + Coenzyme A + octadecenoate n C181 <=> AMP + Octadecenoyl CoA n C181CoA + Diphosphate in the cytosol. fatty acid CoA ligase octadecenoate, encoded by FAA1 [YOR317W] or FAA3 [YIL009W] or FAA4 [YMR246W].